KBase model GCF_000215705.1: Pyrimidine metabolism
Organism: Ramlibacter tataouinensis TTB310
34 reactions and 37 genes.
The model file names no subsystems; reactions are grouped by the subsystem or pathway that their identifiers have in BiGG, VMH, KEGG or MetaCyc, so a group may be only a fragment of its pathway.

reaction | equation | compartment | EC | gene rule | PMID
ATP:CMP phosphotransferase | ATP + CMP + H+ <-> ADP + CDP | cytosol | 2.7.4.14, 2.7.4.25 | RTA_RS06990 | -
2'-Deoxycytidine diphosphate:oxidized-thioredoxin 2'-oxidoreductase | CDP + trdrd -> H2O + dCDP + trdox | cytosol | 1.17.4.1 | RTA_RS17670 or RTA_RS17665 | -
ATP:dCDP phosphotransferase | ATP + dCDP <-> ADP + dCTP | cytosol | 2.7.4.6 | RTA_RS09695 | -
dCTP aminohydrolase | H2O + H+ + dCTP -> NH3 + dUTP | cytosol | 3.5.4.13 | RTA_RS16410 | -
ATP:dUDP phosphotransferase | ATP + dUDP <-> ADP + dUTP | cytosol | 2.7.4.6 | RTA_RS09695 | -
dUTP nucleotidohydrolase | H2O + dUTP -> PPi + 2 H+ + dUMP | cytosol | 3.6.1.19, 3.6.1.23 | RTA_RS13180 | -
2'-Deoxyuridine 5'-monophosphate phosphohydrolase | H2O + dUMP -> Phosphate + Deoxyuridine | cytosol | 3.1.3.5 | RTA_RS17935 or RTA_RS12505 | -
5,10-Methylenetetrahydrofolate:dUMP C-methyltransferase | 5-10-Methylenetetrahydrofolate + dUMP -> dTMP + Dihydrofolate | cytosol | 2.1.1.45 | RTA_RS07415 | -
Thymidylate 5'-phosphohydrolase | H2O + dTMP -> Phosphate + Thymidine | cytosol | 3.1.3.35, 3.1.3.5 | RTA_RS17935 | -
thymidine:phosphate deoxy-alpha-D-ribosyltransferase | Phosphate + Thymidine <-> Thymine + deoxyribose-1-phosphate | cytosol | 2.4.2.2, 2.4.2.4 | RTA_RS18910 | -
ATP:dTMP phosphotransferase | ATP + H+ + dTMP <-> ADP + dTDP | cytosol | 2.7.4.12, 2.7.4.13, 2.7.4.9 | RTA_RS10180 | -
ATP:dTDP phosphotransferase | ATP + dTDP <-> ADP + TTP | cytosol | 2.7.4.6 | RTA_RS09695 | -
ATP:dCMP phosphotransferase | ATP + H+ + dCMP <-> ADP + dCDP | cytosol | 2.7.4.14, 2.7.4.25 | RTA_RS06990 | -
NADPH:oxidized-thioredoxin oxidoreductase | NADPH + H+ + trdox <-> NADP + trdrd | cytosol | 1.6.4.5, 1.8.1.9 | RTA_RS15165 and RTA_RS06065 and RTA_RS06900 and RTA_RS11610 and RTA_RS16190 and RTA_RS00455 | -
2'-Deoxyuridine 5'-diphosphate:oxidized-thioredoxin 2'-oxidoreductase | UDP + trdrd -> H2O + dUDP + trdox | cytosol | 1.17.4.1 | RTA_RS17670 or RTA_RS17665 | -
ATP:CDP phosphotransferase | ATP + CDP <-> ADP + CTP | cytosol | 2.7.4.6 | RTA_RS09695 | -
UTP:ammonia ligase(ADP-forming) | ATP + NH3 + UTP <-> ADP + Phosphate + CTP + 2 H+ | cytosol | 6.3.4.2 | RTA_RS13190 | -
CTP aminohydrolase | H2O + CTP + H+ -> NH3 + UTP | cytosol | 3.5.4.13 | RTA_RS16410 | -
UTP:L-glutamine amido-ligase (ADP-forming) | H2O + ATP + L-Glutamine + UTP -> ADP + Phosphate + L-Glutamate + CTP + 2 H+ | cytosol | 6.3.4.2 | RTA_RS13190 | -
ATP:UDP phosphotransferase | ATP + UDP <-> ADP + UTP | cytosol | 2.7.4.6 | RTA_RS09695 | -
2'-Deoxycytidine 5'-monophosphate phosphohydrolase | H2O + dCMP -> Phosphate + Deoxycytidine | cytosol | 3.1.3.-, 3.1.3.5 | RTA_RS17935 | -
Cytosine aminohydrolase | H2O + H+ + Cytosine -> NH3 + Uracil | cytosol | 3.5.4.1 | RTA_RS10935 | -
uracil hydro-lyase (adding D-ribose 5-phosphate;pseudouridine-5'-phosphate-forming) | Uracil + ribose-5-phosphate -> H2O + Pseudouridine 5'-phosphate | cytosol | 3.2.-.-, 4.2.1.70 | (RTA_RS10065 and RTA_RS17855 and RTA_RS03015 and RTA_RS14440) or (RTA_RS09690 and RTA_RS09680 and RTA_RS06160 and RTA_RS14655 and RTA_RS07350) | -
UMP:diphosphate phospho-alpha-D-ribosyltransferase | Uracil + PRPP -> PPi + H+ + UMP | cytosol | 2.4.2.9 | RTA_RS10880 and RTA_RS17440 | -
Uridine 5'-monophosphate phosphohydrolase | H2O + UMP -> Phosphate + Uridine | cytosol | 3.1.3.5 | RTA_RS17935 | -
ATP:UMP phosphotransferase | ATP + H+ + UMP -> ADP + UDP | cytosol | 2.7.4.14, 2.7.4.22, 2.7.4.4 | - | -
Orotidine-5'-phosphate:diphosphate phospho-alpha-D-ribosyl-transferase | PRPP + Orotate -> PPi + H+ + Orotidylic acid | cytosol | 2.4.2.10 | RTA_RS01955 | -
orotidine-5'-phosphate carboxy-lyase (UMP-forming) | H+ + Orotidylic acid -> CO2 + UMP | cytosol | 4.1.1.23 | RTA_RS00970 | -
(S)-Dihydroorotate amidohydrolase | H2O + S-Dihydroorotate <-> H+ + N-Carbamoyl-L-aspartate | cytosol | 3.5.2.3 | RTA_RS04820 and RTA_RS17430 | -
Cytidine-5'-monophosphate phosphohydrolase | H2O + CMP -> Phosphate + Cytidine | cytosol | 3.1.3.5, 3.1.3.91 | RTA_RS17935 | -
ITP:cytidine 5'-phosphotransferase | ITP + Cytidine <-> CMP + H+ + IDP | cytosol | 2.7.1.48 | RTA_RS06990 | -
5-Methylcytosine aminohydrolase | H2O + H+ + 5-Methylcytosine -> NH3 + Thymine | cytosol | 3.5.4.1 | RTA_RS10935 | -
hydrogen-carbonate:L-glutamine amido-ligase (ADP-forming, carbamate-phosphorylating) | H2O + 2 ATP + L-Glutamine + H2CO3 -> 2 ADP + Phosphate + L-Glutamate + 2 H+ + Carbamoylphosphate | cytosol | 6.3.5.5 | RTA_RS09020 and RTA_RS09025 | -
Carbamoyl-phosphate:L-aspartate carbamoyltransferase | L-Aspartate + Carbamoylphosphate -> Phosphate + H+ + N-Carbamoyl-L-aspartate | cytosol | 2.1.3.2 | RTA_RS17435 | -